A KEGG organism pathway
Organism: Mycobacterium tuberculosis Haarlem (Prokaryotes > Bacteria > Actinomycetota > Mycobacterium)
Projected from a reference pathway through KEGG orthologs, so not all of it need apply to this organism.

Reaction sequence 1:
(1) Acetyl-CoA + Oxaloacetate <=> Citrate. Citrate + CoA <=> Acetyl-CoA + H2O + Oxaloacetate (R00351, EC 2.3.3.1, 2.3.3.5). Catalysed by citrate synthase: TBHG_00877, TBHG_00884; 2-methylcitrate synthase: TBHG_01114.
(2) Citrate <=> Isocitrate. Citrate <=> cis-Aconitate + H2O (R01325, EC 4.2.1.3). Catalysed by aconitate hydratase A / 2-methylisocitrate dehydratase: TBHG_01454. Then: Isocitrate <=> cis-Aconitate + H2O (R01900, EC 4.2.1.3). Catalysed by aconitate hydratase A / 2-methylisocitrate dehydratase: TBHG_01454. Alternatively: Citrate <=> Isocitrate (R01324, EC 4.2.1.3). Catalysed by aconitate hydratase A / 2-methylisocitrate dehydratase: TBHG_01454.
(3) Isocitrate => 2-Oxoglutarate. Isocitrate + NADP+ <=> Oxalosuccinate + NADPH + H+ (R01899, EC 1.1.1.42). Catalysed by isocitrate dehydrogenase: TBHG_00066, TBHG_03278. Then: Oxalosuccinate <=> 2-Oxoglutarate + CO2 (R00268, EC 1.1.1.42). Catalysed by isocitrate dehydrogenase: TBHG_00066, TBHG_03278. Alternatively: Isocitrate + NADP+ <=> 2-Oxoglutarate + CO2 + NADPH + H+ (R00267, EC 1.1.1.42). Catalysed by isocitrate dehydrogenase: TBHG_00066, TBHG_03278.
(4) 2-Oxoglutarate + Enzyme N6-(lipoyl)lysine => [Dihydrolipoyllysine-residue succinyltransferase] S-succinyldihydrolipoyllysine. 2-Oxoglutarate + Thiamin diphosphate <=> 3-Carboxy-1-hydroxypropyl-ThPP + CO2 (R00621, EC 1.2.4.2). Catalysed by multifunctional 2-oxoglutarate metabolism enzyme: TBHG_01232. Then: 3-Carboxy-1-hydroxypropyl-ThPP + Enzyme N6-(lipoyl)lysine <=> [Dihydrolipoyllysine-residue succinyltransferase] S-succinyldihydrolipoyllysine + Thiamin diphosphate (R03316, EC 1.2.4.2). Catalysed by multifunctional 2-oxoglutarate metabolism enzyme: TBHG_01232. Alternatively: 2-Oxoglutarate + Enzyme N6-(lipoyl)lysine <=> [Dihydrolipoyllysine-residue succinyltransferase] S-succinyldihydrolipoyllysine + CO2 (R01700, EC 1.2.4.2). Catalysed by multifunctional 2-oxoglutarate metabolism enzyme: TBHG_01232.
(5) [Dihydrolipoyllysine-residue succinyltransferase] S-succinyldihydrolipoyllysine <=> Succinyl-CoA + Enzyme N6-(dihydrolipoyl)lysine. Succinyl-CoA + Enzyme N6-(dihydrolipoyl)lysine <=> CoA + [Dihydrolipoyllysine-residue succinyltransferase] S-succinyldihydrolipoyllysine (R02570, EC 2.3.1.61). Catalysed by multifunctional 2-oxoglutarate metabolism enzyme: TBHG_01232.
(6) Enzyme N6-(dihydrolipoyl)lysine <=> Enzyme N6-(lipoyl)lysine. Enzyme N6-(dihydrolipoyl)lysine + NAD+ <=> Enzyme N6-(lipoyl)lysine + NADH + H+ (R07618, EC 1.8.1.4). Catalysed by dihydrolipoyl dehydrogenase: TBHG_00459.
  Alternative to steps 4-5: 2-Oxoglutarate <=> Succinyl-CoA. 2 Reduced ferredoxin + Succinyl-CoA + CO2 + 2 H+ <=> 2 Oxidized ferredoxin + 2-Oxoglutarate + CoA (R01197, EC 1.2.7.11, 1.2.7.3). Catalysed by 2-oxoglutarate/2-oxoacid ferredoxin oxidoreductase subunit alpha: TBHG_02395; 2-oxoglutarate/2-oxoacid ferredoxin oxidoreductase subunit beta: TBHG_02394.
(7) Succinyl-CoA <=> Succinate. ATP + Succinate + CoA <=> ADP + Orthophosphate + Succinyl-CoA (R00405, EC 6.2.1.5). Catalysed by succinyl-CoA synthetase alpha subunit: TBHG_00936; succinyl-CoA synthetase beta subunit: TBHG_00935.
(8) Succinate <=> Fumarate. Quinone + Succinate <=> Hydroquinone + Fumarate (R02164, EC 1.3.5.1). Catalysed by succinate dehydrogenase flavoprotein subunit: TBHG_03255, TBHG_00248; succinate dehydrogenase iron-sulfur subunit: TBHG_03256, TBHG_00247; succinate dehydrogenase cytochrome b subunit: TBHG_03253; succinate dehydrogenase membrane anchor subunit: TBHG_03254; succinate dehydrogenase flavoprotein subunit: TBHG_01531; succinate dehydrogenase iron-sulfur subunit: TBHG_01532; succinate dehydrogenase subunit C: TBHG_01533; succinate dehydrogenase subunit D: TBHG_01534.
(9) Fumarate <=> (S)-Malate. (S)-Malate <=> Fumarate + H2O (R01082, EC 4.2.1.2). Catalysed by fumarate hydratase, class II: TBHG_01082.
(10) (S)-Malate => Oxaloacetate. (S)-Malate + NAD+ <=> Oxaloacetate + NADH + H+ (R00342, EC 1.1.1.37). Catalysed by malate dehydrogenase: TBHG_01224. Alternatively: (S)-Malate + Quinone <=> Oxaloacetate + Hydroquinone (R00361, EC 1.1.5.4). Catalysed by malate dehydrogenase (quinone): TBHG_02782.

Reaction sequence 2:
(1) Pyruvate + Thiamin diphosphate => 2-(alpha-Hydroxyethyl)thiamine diphosphate. Pyruvate + Thiamin diphosphate <=> 2-(alpha-Hydroxyethyl)thiamine diphosphate + CO2 (R00014, EC 1.2.4.1). Catalysed by pyruvate dehydrogenase E1 component: TBHG_02193.
(2) 2-(alpha-Hydroxyethyl)thiamine diphosphate + Enzyme N6-(lipoyl)lysine <=> [Dihydrolipoyllysine-residue acetyltransferase] S-acetyldihydrolipoyllysine + Thiamin diphosphate (R03270, EC 1.2.4.1). Catalysed by pyruvate dehydrogenase E1 component: TBHG_02193.
(3) [Dihydrolipoyllysine-residue acetyltransferase] S-acetyldihydrolipoyllysine <=> Acetyl-CoA + Enzyme N6-(dihydrolipoyl)lysine. Acetyl-CoA + Enzyme N6-(dihydrolipoyl)lysine <=> CoA + [Dihydrolipoyllysine-residue acetyltransferase] S-acetyldihydrolipoyllysine (R02569, EC 2.3.1.12). Catalysed by pyruvate dehydrogenase E2 component (dihydrolipoyllysine-residue acetyltransferase): TBHG_02167.
  Alternative to steps 1-3: Pyruvate => Acetyl-CoA. Pyruvate + CoA + NAD+ <=> Acetyl-CoA + CO2 + NADH + H+ (R00209, EC 1.2.1.104). Catalysed by pyruvate dehydrogenase E1 component: TBHG_02193; dihydrolipoyl dehydrogenase: TBHG_00459; pyruvate dehydrogenase E2 component (dihydrolipoyllysine-residue acetyltransferase): TBHG_02167. Alternatively: 2 Reduced ferredoxin + Acetyl-CoA + CO2 + 2 H+ <=> 2 Oxidized ferredoxin + Pyruvate + CoA (R01196, EC 1.2.7.11). Catalysed by 2-oxoglutarate/2-oxoacid ferredoxin oxidoreductase subunit alpha: TBHG_02395; 2-oxoglutarate/2-oxoacid ferredoxin oxidoreductase subunit beta: TBHG_02394.
(4) Enzyme N6-(dihydrolipoyl)lysine <=> Enzyme N6-(lipoyl)lysine. Reaction R07618 (TBHG_00459), as in step 6 of reaction sequence 1.

Further reactions:
  Oxaloacetate => Phosphoenolpyruvate. GTP + Oxaloacetate <=> GDP + Phosphoenolpyruvate + CO2 (R00431, EC 4.1.1.32). Catalysed by phosphoenolpyruvate carboxykinase (GTP): TBHG_00211.
  Oxaloacetate => Phosphoenolpyruvate. ITP + Oxaloacetate <=> IDP + Phosphoenolpyruvate + CO2 (R00726, EC 4.1.1.32). Catalysed by phosphoenolpyruvate carboxykinase (GTP): TBHG_00211.
  Pyruvate => Oxaloacetate. ATP + Pyruvate + HCO3- <=> ADP + Orthophosphate + Oxaloacetate (R00344, EC 6.4.1.1). Catalysed by pyruvate carboxylase: TBHG_02897.

Name of this pathway: Citrate cycle (TCA cycle) - Mycobacterium tuberculosis Haarlem
KEGG pathway mtul00020
Class: Metabolism > Carbohydrate metabolism

The citrate cycle (TCA cycle, Krebs cycle) is an important aerobic pathway for the final steps of the oxidation of carbohydrates and fatty acids. The cycle starts with acetyl-CoA, the activated form of acetate, derived from glycolysis and pyruvate oxidation for carbohydrates and from beta oxidation of fatty acids. The two-carbon acetyl group in acetyl-CoA is transferred to the four-carbon compound of oxaloacetate to form the six-carbon compound of citrate. In a series of reactions two carbons in citrate are oxidized to CO2 and the reaction pathway supplies NADH for use in the oxidative phosphorylation and other metabolic processes. The pathway also supplies important precursor metabolites including 2-oxoglutarate. At the end of the cycle the remaining four-carbon part is transformed back to oxaloacetate. According to the genome sequence data, many organisms seem to lack genes for the full cycle, but contain genes for specific segments.

Modules complete in this genome:
  Citrate cycle, first carbon oxidation, oxaloacetate => 2-oxoglutarate (M00010)
  Citrate cycle, second carbon oxidation, 2-oxoglutarate => oxaloacetate (M00011)
  Gluconeogenesis, oxaloacetate => fructose-6P (M00003)
  Citrate cycle (TCA cycle, Krebs cycle) (M00009)
  Pyruvate oxidation, pyruvate => acetyl-CoA (M00307)
  Methylcitrate cycle (M00982)
